One subsystem of TRUNC_100 (petemeng/metagenomics-best-practices), a genome-scale metabolic model of an organism or community that the file does not name: 62 reactions and 4 genes.

1. ATP:D-glucose 6-phosphotransferase, EC 2.7.1.1, 2.7.1.2
   ATP + D-Glucose -> H+ + ADP + D-glucose-6-phosphate  (cytosol)
   Genes: TRUNC_100__k141_12914_18

2. D-glucose-6-phosphate aldose-ketose-isomerase, EC 5.3.1.9
   D-glucose-6-phosphate <-> D-fructose-6-phosphate  (cytosol)
   Genes: TRUNC_100__k141_56029_10

3. ATP:D-fructose-6-phosphate 1-phosphotransferase, EC 2.7.1.11
   ATP + D-fructose-6-phosphate -> H+ + ADP + D-fructose-1,6-bisphosphate  (cytosol)

4. D-fructose-1,6-bisphosphate D-glyceraldehyde-3-phosphate-lyase (glycerone-phosphate-forming), EC 4.1.2.13
   D-fructose-1,6-bisphosphate <-> Glycerone-phosphate + Glyceraldehyde3-phosphate  (cytosol)
   Genes: TRUNC_100__k141_55353_16

5. sn-Glycerol-3-phosphate:NAD+ 2-oxidoreductase, EC 1.1.1.94
   H+ + NADH + Glycerone-phosphate -> NAD + Glycerol-3-phosphate  (cytosol)
   Genes: TRUNC_100__k141_42102_20

6. Sedoheptulose 1,7-bisphosphate D-glyceraldehyde-3-phosphate-lyase, EC 4.1.2.13
   Sedoheptulose 1,7-bisphosphate <-> Glycerone-phosphate + D-Erythrose4-phosphate  (cytosol)
   Genes: TRUNC_100__k141_55353_16

7. D-Fructose 1-phosphate D-glyceraldehyde-3-phosphate-lyase, EC 4.1.2.13
   D-fructose-1-phosphate <-> Glycerone-phosphate + D-Glyceraldehyde  (cytosol)
   Genes: TRUNC_100__k141_55353_16

8. beta-D-fructose-1,6-bisphosphate D-glyceraldehyde-3-phosphate-lyase (glycerone-phosphate-forming), EC 4.1.2.13
   1,6-di-O-phosphonato-beta-D-fructofuranose <-> Glycerone-phosphate + Glyceraldehyde3-phosphate  (cytosol)
   Genes: TRUNC_100__k141_55353_16

9. CTP:D-fructose-6-phosphate 1-phosphotransferase, EC 2.7.1.11
   CTP + D-fructose-6-phosphate -> H+ + CDP + D-fructose-1,6-bisphosphate  (cytosol)

10. UTP:D-fructose-6-phosphate 1-phosphotransferase, EC 2.7.1.11
   UTP + D-fructose-6-phosphate -> H+ + UDP + D-fructose-1,6-bisphosphate  (cytosol)

11. ITP:D-fructose-6-phosphate 1-phosphotransferase, EC 2.7.1.11
   ITP + D-fructose-6-phosphate -> H+ + IDP + D-fructose-1,6-bisphosphate  (cytosol)

12. beta-D-Glucose 6-phosphate ketol-isomerase, EC 5.3.1.9
   beta-D-Glucose 6-phosphate <-> D-fructose-6-phosphate  (cytosol)
   Genes: TRUNC_100__k141_56029_10

13. alpha-D-Glucose 6-phosphate ketol-isomerase, EC 5.3.1.9
   D-glucose-6-phosphate <-> beta-D-Glucose 6-phosphate  (cytosol)
   Genes: TRUNC_100__k141_56029_10

14. ITP:D-glucose 6-phosphotransferase, EC 2.7.1.1, 2.7.1.2
   D-Glucose + ITP -> H+ + D-glucose-6-phosphate + IDP  (cytosol)
   Genes: TRUNC_100__k141_12914_18

15. ATP:D-fructose 6-phosphotransferase, EC 2.7.1.1, 2.7.1.2
   ATP + D-Fructose -> H+ + ADP + D-fructose-6-phosphate  (cytosol)
   Genes: TRUNC_100__k141_12914_18

16. ITP:D-fructose 6-phosphotransferase, EC 2.7.1.1, 2.7.1.2
   ITP + D-Fructose -> H+ + IDP + D-fructose-6-phosphate  (cytosol)
   Genes: TRUNC_100__k141_12914_18

17. dATP:D-glucose 6-phosphotransferase, EC 2.7.1.1, 2.7.1.2
   D-Glucose + dATP -> H+ + D-glucose-6-phosphate + dADP  (cytosol)
   Genes: TRUNC_100__k141_12914_18

18. dATP:D-fructose 6-phosphotransferase, EC 2.7.1.1, 2.7.1.2
   D-Fructose + dATP -> H+ + D-fructose-6-phosphate + dADP  (cytosol)
   Genes: TRUNC_100__k141_12914_18

19. ATP:D-mannose 6-phosphotransferase, EC 2.7.1.1, 2.7.1.2
   ATP + D-Mannose -> H+ + ADP + D-mannose-6-phosphate  (cytosol)
   Genes: TRUNC_100__k141_12914_18

20. ITP:D-mannose 6-phosphotransferase, EC 2.7.1.1, 2.7.1.2
   ITP + D-Mannose -> H+ + IDP + D-mannose-6-phosphate  (cytosol)
   Genes: TRUNC_100__k141_12914_18

21. dATP:D-mannose 6-phosphotransferase, EC 2.7.1.1, 2.7.1.2
   dATP + D-Mannose -> H+ + D-mannose-6-phosphate + dADP  (cytosol)
   Genes: TRUNC_100__k141_12914_18

22. ATP:beta-D-glucose 6-phosphotransferase, EC 2.7.1.1, 2.7.1.2
   ATP + beta-D-Glucose -> H+ + ADP + beta-D-Glucose 6-phosphate  (cytosol)
   Genes: TRUNC_100__k141_12914_18

23. ATP:Sedoheptulose 7-phosphate 1-phosphotransferase, EC 2.7.1.11
   ATP + Sedoheptulose7-phosphate -> H+ + ADP + Sedoheptulose 1,7-bisphosphate  (cytosol)

24. CTP:Sedoheptulose 7-phosphate 1-phosphotransferase, EC 2.7.1.11
   CTP + Sedoheptulose7-phosphate -> H+ + CDP + Sedoheptulose 1,7-bisphosphate  (cytosol)

25. UTP:Sedoheptulose 7-phosphate 1-phosphotransferase, EC 2.7.1.11
   UTP + Sedoheptulose7-phosphate -> H+ + UDP + Sedoheptulose 1,7-bisphosphate  (cytosol)

26. ITP:Sedoheptulose 7-phosphate 1-phosphotransferase, EC 2.7.1.11
   ITP + Sedoheptulose7-phosphate -> H+ + IDP + Sedoheptulose 1,7-bisphosphate  (cytosol)

27. ATP:D-glucosamine 6-phosphotransferase, EC 2.7.1.1, 2.7.1.2
   ATP + GLUM -> H+ + ADP + D-Glucosamine phosphate  (cytosol)
   Genes: TRUNC_100__k141_12914_18

28. ITP:D-glucosamine 6-phosphotransferase, EC 2.7.1.1, 2.7.1.2
   ITP + GLUM -> H+ + IDP + D-Glucosamine phosphate  (cytosol)
   Genes: TRUNC_100__k141_12914_18

29. dATP:D-glucosamine 6-phosphotransferase, EC 2.7.1.1, 2.7.1.2
   dATP + GLUM -> H+ + D-Glucosamine phosphate + dADP  (cytosol)
   Genes: TRUNC_100__k141_12914_18

30. ATP:D-hexose 6-phosphotransferase, EC 2.7.1.1, 2.7.1.2
   ATP + D-Hexose -> ADP + D-Hexose 6-phosphate  (cytosol)
   Genes: TRUNC_100__k141_12914_18

31. ITP:D-hexose 6-phosphotransferase, EC 2.7.1.1, 2.7.1.2
   ITP + D-Hexose -> IDP + D-Hexose 6-phosphate  (cytosol)
   Genes: TRUNC_100__k141_12914_18

32. dATP:D-hexose 6-phosphotransferase, EC 2.7.1.1, 2.7.1.2
   dATP + D-Hexose -> dADP + D-Hexose 6-phosphate  (cytosol)
   Genes: TRUNC_100__k141_12914_18

33. ATP:D-hexose 6-phosphotransferase, EC 2.7.1.1, 2.7.1.2
   ATP + Sorbitol -> H+ + ADP + Sorbitol 6-phosphate  (cytosol)
   Genes: TRUNC_100__k141_12914_18

34. ITP:D-hexose 6-phosphotransferase, EC 2.7.1.1, 2.7.1.2
   ITP + Sorbitol -> H+ + IDP + Sorbitol 6-phosphate  (cytosol)
   Genes: TRUNC_100__k141_12914_18

35. dATP:D-hexose 6-phosphotransferase, EC 2.7.1.1, 2.7.1.2
   dATP + Sorbitol -> H+ + dADP + Sorbitol 6-phosphate  (cytosol)
   Genes: TRUNC_100__k141_12914_18

36. ATP:D-tagatose-6-phosphate 1-phosphotransferase, EC 2.7.1.11
   ATP + D-Tagatose 6-phosphate -> H+ + ADP + D-Tagatose 1,6-biphosphate  (cytosol)

37. CTP:D-Tagatose 6-phosphate 1-phosphotransferase, EC 2.7.1.11
   CTP + D-Tagatose 6-phosphate -> H+ + CDP + D-Tagatose 1,6-biphosphate  (cytosol)

38. UTP:D-Tagatose 6-phosphate 1-phosphotransferase, EC 2.7.1.11
   UTP + D-Tagatose 6-phosphate -> H+ + UDP + D-Tagatose 1,6-biphosphate  (cytosol)

39. ITP:D-Tagatose 6-phosphate 1-phosphotransferase, EC 2.7.1.11
   ITP + D-Tagatose 6-phosphate -> H+ + IDP + D-Tagatose 1,6-biphosphate  (cytosol)

40. ITP:D-glucose 6-phosphotransferase, EC 2.7.1.1, 2.7.1.2
   ITP + ALPHA-D-GLUCOSE -> H+ + IDP + 6-O-phosphonato-alpha-D-glucopyranose  (cytosol)
   Genes: TRUNC_100__k141_12914_18

41. alpha-D-Glucose 6-phosphate ketol-isomerase, EC 5.3.1.9
   6-O-phosphonato-alpha-D-glucopyranose <-> 6-O-phosphonato-beta-D-fructofuranose  (cytosol)
   Genes: TRUNC_100__k141_56029_10

42. CTP:D-fructose-6-phosphate 1-phosphotransferase, EC 2.7.1.11
   CTP + 6-O-phosphonato-beta-D-fructofuranose -> H+ + CDP + 1,6-di-O-phosphonato-beta-D-fructofuranose  (cytosol)

43. UTP:D-fructose-6-phosphate 1-phosphotransferase, EC 2.7.1.11
   UTP + 6-O-phosphonato-beta-D-fructofuranose -> H+ + UDP + 1,6-di-O-phosphonato-beta-D-fructofuranose  (cytosol)

44. ITP:D-fructose-6-phosphate 1-phosphotransferase, EC 2.7.1.11
   ITP + 6-O-phosphonato-beta-D-fructofuranose -> H+ + IDP + 1,6-di-O-phosphonato-beta-D-fructofuranose  (cytosol)

45. ATP:D-fructose-6-phosphate 1-phosphotransferase, EC 2.7.1.11
   ATP + 6-O-phosphonato-beta-D-fructofuranose -> H+ + ADP + 1,6-di-O-phosphonato-beta-D-fructofuranose  (cytosol)

46. ITP:D-glucose 6-phosphotransferase, EC 2.7.1.1, 2.7.1.2
   ITP + beta-D-Glucose -> H+ + IDP + beta-D-Glucose 6-phosphate  (cytosol)
   Genes: TRUNC_100__k141_12914_18

47. ATP:D-fructose 6-phosphotransferase, EC 2.7.1.1, 2.7.1.2
   ATP + D-Fructose -> H+ + ADP + 6-O-phosphonato-beta-D-fructofuranose  (cytosol)
   Genes: TRUNC_100__k141_12914_18

48. ITP:D-fructose 6-phosphotransferase, EC 2.7.1.1, 2.7.1.2
   ITP + D-Fructose -> H+ + IDP + 6-O-phosphonato-beta-D-fructofuranose  (cytosol)
   Genes: TRUNC_100__k141_12914_18

49. dATP:D-glucose 6-phosphotransferase, EC 2.7.1.1, 2.7.1.2
   dATP + ALPHA-D-GLUCOSE -> H+ + dADP + 6-O-phosphonato-alpha-D-glucopyranose  (cytosol)
   Genes: TRUNC_100__k141_12914_18

50. dATP:D-glucose 6-phosphotransferase, EC 2.7.1.1, 2.7.1.2
   dATP + beta-D-Glucose -> H+ + dADP + beta-D-Glucose 6-phosphate  (cytosol)
   Genes: TRUNC_100__k141_12914_18

51. dATP:D-fructose 6-phosphotransferase, EC 2.7.1.1, 2.7.1.2
   D-Fructose + dATP -> H+ + dADP + 6-O-phosphonato-beta-D-fructofuranose  (cytosol)
   Genes: TRUNC_100__k141_12914_18

52. ATP:D-mannose 6-phosphotransferase, EC 2.7.1.1, 2.7.1.2
   ATP + ALPHA-D-MANNOSE -> H+ + ADP + D-mannose-6-phosphate  (cytosol)
   Genes: TRUNC_100__k141_12914_18

53. ATP:D-mannose 6-phosphotransferase, EC 2.7.1.1, 2.7.1.2
   ATP + beta-D-Mannose -> H+ + ADP + D-mannose-6-phosphate  (cytosol)
   Genes: TRUNC_100__k141_12914_18

54. ITP:D-mannose 6-phosphotransferase, EC 2.7.1.1, 2.7.1.2
   ITP + ALPHA-D-MANNOSE -> H+ + IDP + D-mannose-6-phosphate  (cytosol)
   Genes: TRUNC_100__k141_12914_18

55. ITP:D-mannose 6-phosphotransferase, EC 2.7.1.1, 2.7.1.2
   ITP + beta-D-Mannose -> H+ + IDP + D-mannose-6-phosphate  (cytosol)
   Genes: TRUNC_100__k141_12914_18

56. dATP:D-mannose 6-phosphotransferase, EC 2.7.1.1, 2.7.1.2
   dATP + ALPHA-D-MANNOSE -> H+ + D-mannose-6-phosphate + dADP  (cytosol)
   Genes: TRUNC_100__k141_12914_18

57. dATP:D-mannose 6-phosphotransferase, EC 2.7.1.1, 2.7.1.2
   dATP + beta-D-Mannose -> H+ + D-mannose-6-phosphate + dADP  (cytosol)
   Genes: TRUNC_100__k141_12914_18

58. ATP:alpha-D-glucose 6-phosphotransferase, EC 2.7.1.1, 2.7.1.2
   ATP + ALPHA-D-GLUCOSE -> H+ + ADP + 6-O-phosphonato-alpha-D-glucopyranose  (cytosol)
   Genes: TRUNC_100__k141_12914_18

59. ATP:D-glucosamine 6-phosphotransferase, EC 2.7.1.1, 2.7.1.2
   ATP + beta-D-Glucosamine -> H+ + ADP + D-Glucosamine phosphate  (cytosol)
   Genes: TRUNC_100__k141_12914_18

60. ITP:D-glucosamine 6-phosphotransferase, EC 2.7.1.1, 2.7.1.2
   ITP + beta-D-Glucosamine -> H+ + IDP + D-Glucosamine phosphate  (cytosol)
   Genes: TRUNC_100__k141_12914_18

61. dATP:D-glucosamine 6-phosphotransferase, EC 2.7.1.1, 2.7.1.2
   dATP + beta-D-Glucosamine -> H+ + D-Glucosamine phosphate + dADP  (cytosol)
   Genes: TRUNC_100__k141_12914_18

62. ATP:D-fructose 6-phosphotransferase, EC 2.7.1.1, 2.7.1.2
   ATP + FRUCTOSE -> H+ + ADP + 6-O-phosphonato-beta-D-fructofuranose  (cytosol)
   Genes: TRUNC_100__k141_12914_18

Genes: TRUNC_100__k141_12914_18, TRUNC_100__k141_56029_10, TRUNC_100__k141_42102_20, TRUNC_100__k141_55353_16

Subsystem: 1,3-propanediol biosynthesis (engineered)